# Glycerophospholipid metabolism - Leptospirillum ferriphilum YSK
KEGG pathway lfp00564
Organism: Leptospirillum ferriphilum YSK (Prokaryotes > Bacteria > Nitrospirota > Leptospirillum)
Projected from a reference pathway through KEGG orthologs, so not all of it need apply to this organism.
Class: Metabolism > Lipid metabolism

Phosphatidylethanolamine (PE) biosynthesis, PA => PS => PE (module M00093, complete in this genome):
1) Phosphatidate => CDP-diacylglycerol. CTP + Phosphatidate <=> Diphosphate + CDP-diacylglycerol (R01799, EC 2.7.7.41). Catalysed by phosphatidate cytidylyltransferase: Y981_10975.
2) CDP-diacylglycerol => Phosphatidylserine. CDP-diacylglycerol + L-Serine <=> CMP + Phosphatidylserine (R01800, EC 2.7.8.8). Catalysed by CDP-diacylglycerol---serine O-phosphatidyltransferase: Y981_13040.
3) Phosphatidylserine => Phosphatidylethanolamine. Phosphatidylserine <=> Phosphatidylethanolamine + CO2 (R02055, EC 4.1.1.65). Catalysed by phosphatidylserine decarboxylase: Y981_13045.

Further reactions:
sn-Glycerol 3-phosphate <=> Glycerone phosphate. sn-Glycerol 3-phosphate + NAD+ <=> Glycerone phosphate + NADH + H+ (R00842, EC 1.1.1.94). Catalysed by glycerol-3-phosphate dehydrogenase (NAD(P)+): gpsA (Y981_02415).
1-Acyl-sn-glycerol 3-phosphate => Phosphatidate. Phosphatidate + CoA <=> 1-Acyl-sn-glycerol 3-phosphate + Acyl-CoA (R02241, EC 2.3.1.51). Catalysed by 1-acyl-sn-glycerol-3-phosphate acyltransferase: Y981_07190.
sn-Glycerol 3-phosphate <=> Glycerone phosphate. sn-Glycerol 3-phosphate + NADP+ <=> Glycerone phosphate + NADPH + H+ (R00844, EC 1.1.1.94). Catalysed by glycerol-3-phosphate dehydrogenase (NAD(P)+): gpsA.
sn-Glycerol 3-phosphate <=> Glycerone phosphate. sn-Glycerol 3-phosphate + FAD <=> Glycerone phosphate + FADH2 (R00848, EC 1.1.5.3). Catalysed by glycerol-3-phosphate dehydrogenase subunit C: Y981_02800.
sn-Glycerol 3-phosphate => 1-Acyl-sn-glycerol 3-phosphate. Acyl phosphate + sn-Glycerol 3-phosphate <=> 1-Acyl-sn-glycerol 3-phosphate + Orthophosphate (R12241, EC 2.3.1.275). Catalysed by acyl phosphate:glycerol-3-phosphate acyltransferase: Y981_09295.
CDP-diacylglycerol => Phosphatidylglycerophosphate. CDP-diacylglycerol + sn-Glycerol 3-phosphate <=> CMP + Phosphatidylglycerophosphate (R01801, EC 2.7.8.5). Catalysed by CDP-diacylglycerol---glycerol-3-phosphate 3-phosphatidyltransferase: Y981_09300.
Phosphatidylglycerophosphate => Phosphatidylglycerol. Phosphatidylglycerophosphate + H2O <=> Phosphatidylglycerol + Orthophosphate (R02029, EC 3.1.3.27). Catalysed by phosphatidylglycerophosphatase A: Y981_05140.
CDP-diacylglycerol + Phosphatidylglycerol => Cardiolipin. Phosphatidylglycerol + CDP-diacylglycerol <=> Cardiolipin + CMP (R02030, EC 2.7.8.41). Catalysed by cardiolipin synthase (CMP-forming): Y981_08155.

Modules complete in this genome:
Phosphatidylethanolamine (PE) biosynthesis, PA => PS => PE (M00093)
